A KEGG organism pathway
Organism: Halomonas sp. GFAJ-1 (Prokaryotes > Bacteria > other Gammaproteobacteria > Halomonas)
Derived from the reference map by orthology, which does not show that the pathway is active here.

Reaction sequence 1 (genes listed for only part of it):
Step 1: S,S-Dimethyl-beta-propiothetin => 3-(Methylthio)propanoate. Reaction R10333. No gene is listed for this step.
Step 2: 3-(Methylthio)propanoate => 3-(Methylthio)propanoyl-CoA. ATP + 3-(Methylthio)propanoate + CoA <=> AMP + Diphosphate + 3-(Methylthio)propanoyl-CoA (R10820, EC 6.2.1.44). Catalysed by 3-(methylthio)propionyl---CoA ligase: BB497_08210.
Step 3: 3-(Methylthio)propanoyl-CoA => 3-(Methylthio)acryloyl-CoA. 3-(Methylthio)propanoyl-CoA + Acceptor <=> 3-(Methylthio)acryloyl-CoA + Reduced acceptor (R11130, EC 1.3.99.41). Catalysed by 3-(methylsulfanyl)propanoyl-CoA dehydrogenase: BB497_08200, BB497_14715.
Step 4: 3-(Methylthio)acryloyl-CoA => Methanethiol + Acetaldehyde. Reaction R10936. No gene is listed for this step.

Further reactions:
  Sulfate <=> Adenylyl sulfate. ATP + Sulfate <=> Diphosphate + Adenylyl sulfate (R00529, EC 2.7.7.4). Catalysed by sulfate adenylyltransferase subunit 1: BB497_10160; sulfate adenylyltransferase subunit 2: BB497_10155.
  3'-Phosphoadenylyl sulfate => Sulfite. Thioredoxin + 3'-Phosphoadenylyl sulfate <=> Thioredoxin disulfide + Sulfite + Adenosine 3',5'-bisphosphate (R02021, EC 1.8.4.8). Catalysed by phosphoadenosine phosphosulfate reductase: BB497_15025.
  Sulfite <=> Hydrogen sulfide. Hydrogen sulfide + 3 NADP+ + 3 H2O <=> Sulfite + 3 NADPH + 3 H+ (R00858, EC 1.8.1.2). Catalysed by sulfite reductase (NADPH) hemoprotein beta-component: BB497_12560.
  L-Serine => O-Acetyl-L-serine. L-Serine + Acetyl-CoA <=> O-Acetyl-L-serine + CoA (R00586, EC 2.3.1.30). Catalysed by serine O-acetyltransferase: BB497_00600.
  Thiosulfate => Sulfate. Thiosulfate + 5 H2O + 8 Ferricytochrome c <=> 2 Sulfate + 8 Ferrocytochrome c + 10 H+ (R10151). Catalysed by sulfur-oxidizing protein SoxZ: BB497_07095.
  Hydrogen sulfide => Sulfur. Hydrogen sulfide + 2 Ferricytochrome c <=> Sulfur + 2 Ferrocytochrome c + 2 H+ (R09499, EC 1.8.2.3). Catalysed by sulfide dehydrogenase [flavocytochrome c] flavoprotein chain: BB497_07105; cytochrome subunit of sulfide dehydrogenase: BB497_07110.
  3'-Phosphoadenylyl sulfate => Adenylyl sulfate. 3'-Phosphoadenylyl sulfate + H2O <=> Adenylyl sulfate + Orthophosphate (R00508, EC 3.1.3.7). Catalysed by 3'(2'), 5'-bisphosphate nucleotidase: BB497_09670.
  O-Succinyl-L-homoserine + Hydrogen sulfide => Succinate + L-Homocysteine. O-Succinyl-L-homoserine + Hydrogen sulfide <=> L-Homocysteine + Succinate (R01288, EC 2.5.1.-). Catalysed by O-succinylhomoserine sulfhydrylase: BB497_13620.
  Hydrogen sulfide => Polysulfide. n Hydrogen sulfide + n Quinone <=> Polysulfide + n Hydroquinone (R10152, EC 1.8.5.4). Catalysed by sulfide:quinone oxidoreductase: BB497_05135.
  Thiosulfate => Sulfite. Thiosulfate + Cyanide ion <=> Sulfite + Thiocyanate (R01931, EC 2.8.1.1). Catalysed by thiosulfate/3-mercaptopyruvate sulfurtransferase: BB497_10270, BB497_05065, BB497_16435.
  Tetrathionate => Thiosulfate. Tetrathionate + 2 e- <=> 2 Thiosulfate (R10150). Catalysed by tetrathionate reductase subunit A: BB497_15735; tetrathionate reductase subunit B: BB497_15725; tetrathionate reductase subunit C: BB497_15730.
  L-Homoserine => O-Succinyl-L-homoserine. Succinyl-CoA + L-Homoserine <=> CoA + O-Succinyl-L-homoserine (R01777, EC 2.3.1.46). Catalysed by homoserine O-acetyltransferase/O-succinyltransferase: BB497_06195.

Other genes on the map:
  BB497_09300: thiosulfate transporter subunit [K02048]
  BB497_09295: sulfate ABC transporter permease subunit CysT [K02046]
  BB497_09290: sulfate ABC transporter permease subunit CysW [K02047]
  BB497_09285: sulfate ABC transporter ATP-binding protein [K02045; EC 7.3.2.3]

Name of this pathway: Sulfur metabolism - Halomonas sp. GFAJ-1
KEGG pathway hag00920
Class: Metabolism > Energy metabolism

Modules complete in this genome:
  Sulfide oxidation, sulfide => sulfur (M00985)
